Bacterial secretion system - Winmispira thermophila DSM 6578
KEGG pathway stq03070
Organism: Winmispira thermophila DSM 6578 (Prokaryotes > Bacteria > Spirochaetota > Winmispira)
Projected from a reference pathway through KEGG orthologs, so not all of it need apply to this organism.
Class: Environmental Information Processing > Membrane transport

Genes
- Spith_1982: hypothetical protein [K12340]
- Spith_2212: outer membrane efflux protein [K12340]
- Spith_1578: Type II secretion system F domain-containing protein [K02455]
- Spith_1577: general secretion pathway protein G [K02456]
- Spith_1579: type II secretion system protein E [K02454; EC 7.4.2.8]
- Spith_1997: protein-export membrane protein SecD [K03072]
- Spith_1996: protein-export membrane protein SecF [K03074]
- Spith_0506: preprotein translocase, SecE subunit [K03073]
- Spith_1007: preprotein translocase, SecG subunit [K03075]
- Spith_0538: preprotein translocase, SecY subunit [K03076]
- Spith_1998: preprotein translocase, YajC subunit [K03210]
- Spith_0008: Membrane protein oxaA [K03217]
- Spith_1416: Protein translocase subunit secA [K03070; EC 7.4.2.8]
- Spith_1283: signal recognition particle-docking protein FtsY [K03110]
- Spith_1078: signal recognition particle protein [K03106; EC 3.6.5.4]
